Cardiolipin Biosynthesis CL(18:0/16:0/18:4(6Z,9Z,12Z,15Z)/22:5(4Z,7Z,10Z,13Z,16Z)) (SMP0212099)

Organism: Homo sapiens
Category: Metabolite Pathway / Metabolic

Summary
Cardiolipin (CL) is an important component of the inner mitochondrial membrane where it constitutes about 20% of the total lipid composition. It is essential for the optimal function of numerous enzymes that are involved in mitochondrial energy metabolism (Wikipedia). Cardiolipin biosynthesis occurs mainly in the mitochondria, but there also exists an alternative synthesis route for CDP-diacylglycerol that takes place in the endoplasmic reticulum. This second route may supplement this pathway. All membrane-localized enzymes are coloured dark green in the image. First, dihydroxyacetone phosphate (or glycerone phosphate) from glycolysis is used by the cytosolic enzyme glycerol-3-phosphate dehydrogenase [NAD(+)] to synthesize sn-glycerol 3-phosphate. Second, the mitochondrial outer membrane enzyme glycerol-3-phosphate acyltransferase esterifies an acyl-group to the sn-1 position of sn-glycerol 3-phosphate to form 1-acyl-sn-glycerol 3-phosphate (lysophosphatidic acid or LPA). Third, the enzyme 1-acyl-sn-glycerol-3-phosphate acyltransferase converts LPA into phosphatidic acid (PA or 1,2-diacyl-sn-glycerol 3-phosphate) by esterifying an acyl-group to the sn-2 position of the glycerol backbone. PA is then transferred to the inner mitochondrial membrane to continue cardiolipin synthesis. Fourth, magnesium-dependent phosphatidate cytidylyltransferase catalyzes the conversion of PA into CDP-diacylglycerol. Fifth, CDP-diacylglycerol--glycerol-3-phosphate 3-phosphatidyltransferase synthesizes phosphatidylglycerophosphate (PGP). Sixth, phosphatidylglycerophosphatase and protein-tyrosine phosphatase dephosphorylates PGP to form phosphatidylglycerol (PG). Last, cardiolipin synthase catalyzes the synthesis of cardiolipin by transferring a phosphatidyl group from a second CDP-diacylglycerol to PG. It requires a divalent metal cation cofactor.

Reactions among these elements
1. Cytidine triphosphate + PA(18:0/16:0) => Pyrophosphate + CDP-DG(18:0/16:0); catalyst: Phosphatidate cytidylyltransferase 2 (CDS2)
2. Dihydroxyacetone phosphate + NADH => Glycerol 3-phosphate + NAD; catalyst: Glycerol-3-phosphate dehydrogenase [NAD(+)], cytoplasmic (GPD1)
3. CDP-DG(18:0/16:0) + Glycerol 3-phosphate => PGP(18:0/16:0) + Cytidine monophosphate; catalyst: CDP-diacylglycerol--glycerol-3-phosphate 3-phosphatidyltransferase, mitochondrial (PGS1)

Proteins
Glycerol-3-phosphate dehydrogenase [NAD(+)], cytoplasmic (GPD1, P21695); 1-Acyl-sn-glycerol-3-phosphate acyltransferase epsilon (AGPAT5, Q9NUQ2); Phosphatidate cytidylyltransferase 2 (CDS2, O95674); CDP-diacylglycerol--glycerol-3-phosphate 3-phosphatidyltransferase, mitochondrial (PGS1, Q32NB8); Phosphatidylglycerophosphatase and protein-tyrosine phosphatase 1 (PTPMT1, Q8WUK0); Cardiolipin synthase (CRLS1, Q9UJA2); Glycerol-3-phosphate acyltransferase

Genes in the diagram
GPAM

Metabolites
CDP-DG(18:0/16:0); Coenzyme A; Cytidine monophosphate; Cytidine triphosphate; Dihydroxyacetone phosphate; Glycerol 3-phosphate; Heptadecanoyl-CoA; Hydrogen Ion; LysoPA(18:0/0:0); NAD; NADH; PA(18:0/16:0); PG(16:0/16:0); PGP(18:0/16:0); Phosphate; Pyrophosphate; Water

References
PMID 16678169, PMID 21173190, PMID 22409430, PMID 16460752, PMID 24549054, PMID 7772607, PMID 14702039, PMID 17974005